546.470 (emmamglass/ProbioticsAndWomensHealth): Pantothenate and CoA biosynthesis
Organism: Citrobacter freundii
16 reactions and 23 genes.
The model file names no subsystems; reactions are grouped by the subsystem or pathway that their identifiers have in BiGG, VMH, KEGG or MetaCyc, so a group may be only a fragment of its pathway.
Gene identifiers with a prefix, such as cbra:A6J81_16965, appear to be sequence matches in KEGG and can belong to other species.

- 2 Pyruvate + H+ → CO2 + ALCTT in the cytosol. Acetolactate Synthase (EC 2.2.1.6), encoded by cbra:A6J81_16965 or cbra:A6J81_17420 or msa:Mycsm_04004 or cpot:FOB25_07245 or rub:GBA63_11955 or cyo:CD187_00135 or cfd:CFNIH1_10100 or cyo:CD187_23910.
- NADPH + H+ + ALCTT ⇌ 2,3-Dihydroxy-isovalerate + NADP in the cytosol. 2,3-Dihydroxy-3-Methylbutanoate:Nadp+ Oxidoreductase (Isomerizing) (EC 1.1.1.86), encoded by caf:AL524_03355.
- 2,3-Dihydroxy-isovalerate → H2O + 3-Methyl-2-oxobutanoate in the cytosol. 2,3-Dihydroxy-3-methylbutanoate hydro-lyase (EC 4.2.1.9), encoded by cpot:FOB25_11130.
- H2O + 3-Methyl-2-oxobutanoate + 5-10-Methylenetetrahydrofolate ⇌ Tetrahydrofolate + 2-Dehydropantoate in the cytosol. 3-CH3-2-OXOBUTANOATE-OH-CH3-XFER-RXN (EC 2.1.2.11), encoded by cfq:C2U38_04040.
- NADP + Pantoate ⇌ 2-Dehydropantoate + NADPH + H+ in the cytosol. (R)-Pantoate:NADP+ 2-oxidoreductase (EC 1.1.1.169), encoded by sdz:Asd1617_00381 or cif:AL515_06830.
- Pantetheine + ATP ⇌ Phosphopantetheine + ADP + H+ in the cytosol. ATP:pantothenate 4'-phosphotransferase (EC 2.7.1.33, 2.7.1.34), encoded by cyo:CD187_22805.
- Phosphopantetheine + ATP → Dephospho-CoA + PPi in the cytosol. Pantetheine-Phosphate Adenylyltransferase (EC 2.7.7.3), encoded by cfd:CFNIH1_05775.
- ATP + Dephospho-CoA → ADP + CoA + H+ in the cytosol. Dephospho-Coa Kinase (EC 2.7.1.24), encoded by asu:Asuc_0609 or cyo:CD187_20015.
- H2O + Dephospho-CoA ⇌ AMP + 2 H+ + Phosphopantetheine in the cytosol. Dephospho-CoA nucleotidohydrolase (EC 3.6.1.9), encoded by cif:AL515_18495.
- H2O + ACP ⇌ apo-ACP + 2 H+ + Phosphopantetheine in the cytosol. [Acyl-carrier-protein] 4'-pantetheine-phosphohydrolase (EC 3.1.4.14), encoded by cbra:A6J81_11210.
- CoA + apo-ACP ⇌ Adenosine 3-5-bisphosphate + ACP in the cytosol. CoA:apo-[acyl-carrier-protein] pantetheinephosphotransferase (EC 2.7.8.-, 2.7.8.7), encoded by fpp:FPB0191_00020 or cbra:A6J81_23530 or cfd:CFNIH1_05000.
- N-Pantothenoylcysteine + ATP ⇌ (R)-4'-Phosphopantothenoyl-L-cysteine + ADP + H+ in the cytosol. ATP:pantothenate 4'-phosphotransferase (EC 2.7.1.33), encoded by cyo:CD187_22805.
- (R)-4'-Phosphopantothenoyl-L-cysteine + H+ → CO2 + Phosphopantetheine in the cytosol. N-[(R)-4'-Phosphopantothenoyl]-L-cysteine carboxy-lyase (EC 4.1.1.36), encoded by cpar:CUC49_18740.
- H2O [cytosol] + ATP [cytosol] + PAN [extracellular] → ADP [cytosol] + Phosphate [cytosol] + H+ [cytosol] + PAN [cytosol]. ATP:pantothenate 4-phosphotransferase, no gene assigned.
- ATP + PAN ⇌ 4-phosphopantothenate + ADP + H+ in the cytosol. ATP:pantothenate 4'-phosphotransferase (EC 2.7.1.33), encoded by cyo:CD187_22805.
- 4-phosphopantothenate + CTP + L-Cysteine → PPi + CMP + 2 H+ + (R)-4'-Phosphopantothenoyl-L-cysteine in the cytosol. (R)-4'-Phosphopantothenate:L-Cysteine Ligase (EC 6.3.2.5), encoded by cpar:CUC49_18740.

Genes: cbra:A6J81_16965, cbra:A6J81_17420, msa:Mycsm_04004, cpot:FOB25_07245, rub:GBA63_11955, cyo:CD187_00135, cfd:CFNIH1_10100, cyo:CD187_23910, cfd:CFNIH1_05775, asu:Asuc_0609, cyo:CD187_20015, caf:AL524_03355, sdz:Asd1617_00381, cif:AL515_06830, cyo:CD187_22805, cpar:CUC49_18740, cfq:C2U38_04040, cpot:FOB25_11130, cbra:A6J81_11210, fpp:FPB0191_00020, cbra:A6J81_23530, cfd:CFNIH1_05000, cif:AL515_18495